2-Oxocarboxylic acid metabolism - Paraglaciecola hydrolytica S66
KEGG pathway phyd01210
Organism: Paraglaciecola hydrolytica S66
The steps and any description are KEGG's general ones. This genome's genes are matched to them by orthology.
Only part of this genome's gene assignments is listed here.
Class: Pathway map

Reactions:
N-Acetylornithine => L-Ornithine. N-Acetylornithine + H2O <=> Acetate + L-Ornithine (R00669, EC 3.5.1.16). Catalysed by acetylornithine deacetylase: AX660_21850.
